One subsystem of KBase model GCF_000186345.1, a genome-scale metabolic model of Isosphaera pallida ATCC 43644: 5 reactions and 7 genes.
The model file names no subsystems; reactions are grouped by the subsystem or pathway that their identifiers have in BiGG, VMH, KEGG or MetaCyc, so a group may be only a fragment of its pathway.

- ATP + D-fructose-1-phosphate ⇌ ADP + H+ + D-fructose-1,6-bisphosphate in the cytosol. ATP:D-fructose-1-phosphate 6-phosphotransferase (EC 2.7.1.56), encoded by ISOP_RS05405.
- ATP + L-Rhamnulose ⇌ ADP + H+ + L-Rhamnulose 1-phosphate in the cytosol. ATP:L-rhamnulose 1-phosphotransferase (EC 2.7.1.5), encoded by ISOP_RS18375.
- D-mannose-6-phosphate ⇌ D-Mannose1-phosphate in the cytosol. D-Mannose 6-phosphate 1,6-phosphomutase (EC 5.4.2.8), encoded by ISOP_RS00060 and ISOP_RS00450.
- GDP + D-Mannose1-phosphate ⇌ Phosphate + GDP-mannose in the cytosol. GDP:D-mannose-1-phosphate guanylyltransferase (EC 2.7.7.22), encoded by ISOP_RS02025.
- GDP-mannose → H2O + GDP-4-dehydro-D-rhamnose in the cytosol. GDP-mannose 4,6-hydro-lyase (GDP-4-dehydro-6-deoxy-D-mannose-forming) (EC 4.2.1.47), encoded by ISOP_RS02690 and ISOP_RS16255.

Subsystem: Fructose and mannose metabolism